A KEGG organism pathway
Organism: Brachyspira pilosicoli B2904 (Prokaryotes > Bacteria > Spirochaetota > Brachyspira)
Genes are placed on KEGG's reference pathway by orthology. The organism may not use every step.

Reactions:
* Digalactosylceramide => Galactosylceramide. Digalactosylceramide + H2O <=> Galactosylceramide + D-Galactose (R04019, EC 3.2.1.22). Catalysed by alpha-galactosidase: B2904_orf1586.
* Lactosylceramide => Glucosylceramide. Lactosylceramide + H2O <=> Glucosylceramide + D-Galactose (R03355, EC 3.2.1.23). Catalysed by beta-galactosidase: lacZ (B2904_orf1519).
* GM4 => Galactosylceramide. Galactosylceramide + N-Acetylneuraminate <=> GM4 + H2O (R04018, EC 3.2.1.18). Catalysed by sialidase-1: B2904_orf1814, B2904_orf441.
* alpha-D-Galactosyl-(1->4)-beta-D-galactosyl-(1->4)-beta-D-glucosyl-(1<->1)-ceramide => Lactosylceramide. alpha-D-Galactosyl-(1->4)-beta-D-galactosyl-(1->4)-beta-D-glucosyl-(1<->1)-ceramide + H2O <=> D-Galactose + Lactosylceramide (R03618, EC 3.2.1.22). Catalysed by alpha-galactosidase: B2904_orf1586.
* GM3 => Lactosylceramide. Lactosylceramide + N-Acetylneuraminate <=> GM3 + H2O (R03491, EC 3.2.1.18). Catalysed by sialidase-1: B2904_orf1814, B2904_orf441.

The pathway described above: Sphingolipid metabolism - Brachyspira pilosicoli B2904
KEGG pathway bpj00600
Class: Metabolism > Lipid metabolism
